Peptide metabolism in Lactobacillus paraplantarum DSM 10667
Subsystem of AGORA2 Lactobacillus paraplantarum DSM 10667, a genome-scale metabolic model of Lactobacillus paraplantarum DSM 10667, version 2.01. It holds 18 reactions and 2 genes.
Reactions are grouped by the subsystem they have in other AGORA2 strains.

- L-alanyl-L-aspartate + Water <-> L-alanine + L-aspartate in the cytoplasm. Hydrolysis of L-alanyl-L-aspartate (EC 3.4.11.23), encoded by FD48_RS03635 or FD48_RS02130.
- L-alanyl-L-glutamine + Water <-> L-alanine + L-glutamine in the cytoplasm. Hydrolysis of L-alanyl-L-glutamine (EC 3.4.11.23), encoded by FD48_RS03635 or FD48_RS02130.
- L-alanyl-L-glutamate + Water <-> L-alanine + L-glutamate in the cytoplasm. Hydrolysis of L-alanyl-L-glutamate (EC 3.4.11.23), encoded by FD48_RS03635 or FD48_RS02130.
- L-alanylglycine + Water <-> L-alanine + Glycine in the cytoplasm. Hydrolysis of L-alanylglycine (EC 3.4.11.23), encoded by FD48_RS03635 or FD48_RS02130.
- L-alanyl-L-histidine + Water <-> L-alanine + L-histidine in the cytoplasm. Hydrolysis of L-alanyl-L-histidine (EC 3.4.11.23), encoded by FD48_RS03635 or FD48_RS02130.
- L-alanyl-L-leucine + Water <-> L-alanine + L-leucine in the cytoplasm. Hydrolysis of L-alanyl-L-leucine (EC 3.4.11.23), encoded by FD48_RS03635 or FD48_RS02130.
- L-alanyl-L-threonine + Water <-> L-alanine + L-threonine in the cytoplasm. Hydrolysis of L-alanyl-L-threonine (EC 3.4.11.23), encoded by FD48_RS03635 or FD48_RS02130.
- Water + L-methionyl-L-alanine <-> L-alanine + L-methionine in the cytoplasm. Hydrolysis of L-methionyl-L-alanine (EC 3.4.11.23), encoded by FD48_RS03635 or FD48_RS02130.
- Glycyl-L-methionine + Water <-> Glycine + L-methionine in the cytoplasm. Hydrolysis of Glycyl-L-methionine (EC 3.4.11.23), encoded by FD48_RS03635 or FD48_RS02130.
- Glycyl-L-asparagine + Water <-> L-asparagine + Glycine in the cytoplasm. Hydrolysis of Glycyl-L-asparagine (EC 3.4.11.23), encoded by FD48_RS03635 or FD48_RS02130.
- Glycyl-L-aspartate + Water <-> L-aspartate + Glycine in the cytoplasm. Hydrolysis of Glycyl-L-aspartate (EC 3.4.11.23), encoded by FD48_RS03635 or FD48_RS02130.
- Glycyl-L-glutamine + Water <-> L-glutamine + Glycine in the cytoplasm. Hydrolysis of Glycyl-L-glutamine (EC 3.4.11.23), encoded by FD48_RS03635 or FD48_RS02130.
- Glycyl-L-glutamate + Water <-> L-glutamate + Glycine in the cytoplasm. Hydrolysis of Glycyl-L-glutamate (EC 3.4.11.23), encoded by FD48_RS03635 or FD48_RS02130.
- Glycylleucine + Water <-> Glycine + L-leucine in the cytoplasm. Hydrolysis of Glycylleucine (EC 3.4.11.2), encoded by FD48_RS03635 or FD48_RS02130.
- Glycylphenylalanine + Water <-> Glycine + L-phenylalanine in the cytoplasm. Hydrolysis of Glycylphenylalanine (EC 3.4.11.2), encoded by FD48_RS03635 or FD48_RS02130.
- Glycylproline + Water <-> Glycine + L-proline in the cytoplasm. Hydrolysis of Prolylglycine (EC 3.4.13.18), encoded by FD48_RS03635 or FD48_RS02130.
- Glycyl-L-tyrosine + Water <-> Glycine + L-tyrosine in the cytoplasm. Hydrolysis of Glycyl-L-tyrosine (EC 3.4.11.23), encoded by FD48_RS03635 or FD48_RS02130.
- Gly-Cys + Water -> L-cysteine + Glycine in the cytoplasm. Gly-Cys aminopeptidase, encoded by FD48_RS03635 or FD48_RS02130.

Genes: FD48_RS03635, FD48_RS02130